Cardiolipin Biosynthesis CL(a-13:0/i-12:0/i-22:0/a-17:0)[rac] (PW381706)

Organism: Homo sapiens
Category: Metabolic

Summary:
Cardiolipin (CL) is an important component of the inner mitochondrial membrane where it constitutes about 20% of the total lipid composition. It is essential for the optimal function of numerous enzymes that are involved in mitochondrial energy metabolism (Wikipedia). Cardiolipin biosynthesis occurs mainly in the mitochondria, but there also exists an alternative synthesis route for CDP-diacylglycerol that takes place in the endoplasmic reticulum. This second route may supplement this pathway. All membrane-localized enzymes are coloured dark green in the image. First, dihydroxyacetone phosphate (or glycerone phosphate) from glycolysis is used by the cytosolic enzyme glycerol-3-phosphate dehydrogenase [NAD(+)] to synthesize sn-glycerol 3-phosphate. Second, the mitochondrial outer membrane enzyme glycerol-3-phosphate acyltransferase esterifies an acyl-group to the sn-1 position of sn-glycerol 3-phosphate to form 1-acyl-sn-glycerol 3-phosphate (lysophosphatidic acid or LPA). Third, the enzyme 1-acyl-sn-glycerol-3-phosphate acyltransferase converts LPA into phosphatidic acid (PA or 1,2-diacyl-sn-glycerol 3-phosphate) by esterifying an acyl-group to the sn-2 position of the glycerol backbone. PA is then transferred to the inner mitochondrial membrane to continue cardiolipin synthesis. Fourth, magnesium-dependent phosphatidate cytidylyltransferase catalyzes the conversion of PA into CDP-diacylglycerol. Fifth, CDP-diacylglycerol--glycerol-3-phosphate 3-phosphatidyltransferase synthesizes phosphatidylglycerophosphate (PGP). Sixth, phosphatidylglycerophosphatase and protein-tyrosine phosphatase dephosphorylates PGP to form phosphatidylglycerol (PG). Last, cardiolipin synthase catalyzes the synthesis of cardiolipin by transferring a phosphatidyl group from a second CDP-diacylglycerol to PG. It requires a divalent metal cation cofactor.

Reactions among these elements:
1. Dihydroxyacetone phosphate + NADH => Glycerol 3-phosphate + NAD; enzyme: Glycerol-3-phosphate dehydrogenase [NAD(+)], cytoplasmic (GPD1)
2. Anteisotridecanoyl-CoA + Glycerol 3-phosphate => Coenzyme A + LysoPA(a-13:0/0:0); enzyme: Glycerol-3-phosphate acyltransferase (GPAM)
3. LysoPA(a-13:0/0:0) + Isododecanoyl-CoA => PA(a-13:0/i-12:0) + Coenzyme A; enzyme: 1-Acyl-sn-glycerol-3-phosphate acyltransferase epsilon (AGPAT5)
4. Cytidine triphosphate + PA(a-13:0/i-12:0) => Pyrophosphate + CDP-DG(a-13:0/i-12:0); enzyme: Phosphatidate cytidylyltransferase 2 (CDS2)
5. CDP-DG(a-13:0/i-12:0) + Glycerol 3-phosphate => PGP(a-13:0/i-12:0) + Cytidine monophosphate; enzyme: CDP-diacylglycerol--glycerol-3-phosphate 3-phosphatidyltransferase, mitochondrial (PGS1)

Proteins:
Glycerol-3-phosphate dehydrogenase [NAD(+)], cytoplasmic (GPD1, P21695); 1-Acyl-sn-glycerol-3-phosphate acyltransferase epsilon (AGPAT5, Q9NUQ2); Phosphatidate cytidylyltransferase 2 (CDS2, O95674); CDP-diacylglycerol--glycerol-3-phosphate 3-phosphatidyltransferase, mitochondrial (PGS1, Q32NB8); Phosphatidylglycerophosphatase and protein-tyrosine phosphatase 1 (PTPMT1, Q8WUK0); Cardiolipin synthase (CRLS1, Q9UJA2); Glycerol-3-phosphate acyltransferase

Genes in the diagram:
GPAM

Metabolites:
Anteisotridecanoyl-CoA; CDP-DG(a-13:0/i-12:0); CDP-DG(i-22:0/a-17:0); Coenzyme A; Cytidine monophosphate; Cytidine triphosphate; Dihydroxyacetone phosphate; Glycerol 3-phosphate; Hydrogen Ion; Isododecanoyl-CoA; LysoPA(a-13:0/0:0); NAD; NADH; PA(a-13:0/i-12:0); PG(16:0/16:0); PGP(a-13:0/i-12:0); Phosphate; Pyrophosphate; Water

References:
PMID 16678169, PMID 21173190, PMID 22409430, PMID 18238778